Pathway: Ascorbate and aldarate metabolism - Campylobacter fetus subsp. testudinum 03-427
KEGG pathway camp00053
Organism: Campylobacter fetus subsp. testudinum 03-427 (Prokaryotes > Bacteria > Campylobacterota > Campylobacter)
Genes are placed on KEGG's reference pathway by orthology. The organism may not use every step.
Class: Metabolism > Carbohydrate metabolism

UDP-GlcA/GalA biosynthesis, UDP-Glc => UDP-GlcA => UDP-GalA (module M00999, complete in this genome)
1. UDP-glucose => UDP-glucuronate. UDP-glucose + H2O + 2 NAD+ <=> UDP-glucuronate + 2 NADH + 2 H+ (R00286, EC 1.1.1.22). Catalysed by UDPglucose 6-dehydrogenase: ugd (CFT03427_1351).
2. UDP-glucuronate <=> UDP-D-galacturonate (R01385, EC 5.1.3.6). Catalysed by UDP-glucuronate 4-epimerase: CFT03427_1359.

Modules complete in this genome
  UDP-GlcA/GalA biosynthesis, UDP-Glc => UDP-GlcA => UDP-GalA (M00999)
